Pentose phosphate pathway in Micromonospora aurantiaca ATCC 27029
Subsystem of AGORA 1.03 Micromonospora aurantiaca ATCC 27029, a genome-scale metabolic model of Micromonospora aurantiaca ATCC 27029. It holds 26 reactions and 31 genes.

1. Deoxyribokinase, EC 2.7.1.15
   ATP + 2-deoxy-D-ribose → 2-deoxy-D-ribose 5-phosphate(2-) + ADP + H+  (cytosol)
   Genes: g.2745.peg.888 or g.2745.peg.227

2. 2-Deoxy-D-ribose-5-phosphate acetaldehyde-lyase
   2-deoxy-D-ribose 5-phosphate(2-) ⇌ acetaldehyde + Glyceraldehyde 3-phosphate  (cytosol)
   Genes: g.2745.peg.6003

3. 2-dehydro-3-deoxy-D-gluconate-6-phosphate
   2-Dehydro-3-deoxy-D-gluconate 6-phosphate ⇌ Glyceraldehyde 3-phosphate + pyruvate  (cytosol)
   Genes: 644283.3.peg.468

4. Transaldolase, EC 2.2.1.2
   Glyceraldehyde 3-phosphate + Sedoheptulose 7-phosphate ⇌ D-Erythrose 4-phosphate + D-Fructose 6-phosphate  (cytosol)
   Genes: 644283.3.peg.1826

5. Sedoheptulose 1,7-bisphosphate D-glyceraldehyde-3-phosphate-lyase, EC 4.1.2, 4.1.2.13
   Sedoheptulose 1,7-bisphosphate ⇌ Dihydroxyacetone phosphate + D-Erythrose 4-phosphate  (cytosol)
   Genes: g.2745.peg.1222

6. Transketolase, EC 2.2.1.1
   D-Erythrose 4-phosphate + D-xylulose 5-phosphate(2-) ⇌ D-Fructose 6-phosphate + Glyceraldehyde 3-phosphate  (cytosol)
   Genes: 644283.3.peg.1825 or 644283.3.peg.729 or 644283.3.peg.791 or 644283.3.peg.792

7. Transketolase, EC 2.2.1.1
   alpha-D-Ribose 5-phosphate + D-xylulose 5-phosphate(2-) ⇌ Glyceraldehyde 3-phosphate + Sedoheptulose 7-phosphate  (cytosol)
   Genes: 644283.3.peg.1825 or 644283.3.peg.729 or 644283.3.peg.791 or 644283.3.peg.792

8. ATPSedoheptulose 7-phosphate 1-phosphotransferase, EC 2.7.1, 2.7.1.11
   ATP + Sedoheptulose 7-phosphate → ADP + H+ + Sedoheptulose 1,7-bisphosphate  (cytosol)
   Genes: g.2745.peg.3068

9. 2-Deoxy-D-Ribose 1-Phosphate 1, 5-Phosphomutase Ec:5.4.2.7
   2-Deoxy-D-ribose 1-phosphate ⇌ 2-deoxy-D-ribose 5-phosphate(2-)  (cytosol)
   Genes: g.2745.peg.2783

10. beta-D-Glucose-6-phosphateNADP+ 1-oxoreductase, EC 1.1.1.363, 1.1.1.49
   beta-D-glucose 6-phosphate + NADP+ ⇌ 6-phospho-D-glucono-1,5-lactone + H+ + NADPH  (cytosol)
   Genes: 644283.3.peg.1829

11. Glucose 6-Phosphate Dehydrogenase, EC 1.1.1.363, 1.1.1.49
   D-Glucose 6-phosphate + NADP+ ⇌ 6-phospho-D-glucono-1,5-lactone + H+ + NADPH  (cytosol)
   Genes: 644283.3.peg.1829

12. 6-Phosphogluconolactonase, EC 3.1.1.31
   6-phospho-D-glucono-1,5-lactone + H2O → 6-Phospho-D-gluconate + H+  (cytosol)
   Genes: 644283.3.peg.1831

13. Phosphogluconate Dehydrogenase, EC 1.1.1.351, 1.1.1.44
   6-Phospho-D-gluconate + NADP+ → CO2 + NADPH + D-ribulose 5-phosphate(2-)  (cytosol)
   Genes: 644283.3.peg.3122 or 644283.3.peg.935

14. D-ribulokinase (reversible), EC 2.7.1.16, 2.7.1.47
   ATP + D-ribulose ⇌ ADP + H+ + D-ribulose 5-phosphate(2-)  (cytosol)
   Genes: g.2745.peg.2375

15. Ribulose 5-Phosphate 3-Epimerase, EC 5.1.3.1
   D-ribulose 5-phosphate(2-) ⇌ D-xylulose 5-phosphate(2-)  (cytosol)
   Genes: g.2745.peg.1511 or (g.2745.peg.27 or g.2745.peg.3644)

16. D-Xylulose 5-phosphate D-glyceraldehyde-3-phosphate-lyase
   phosphate + D-xylulose 5-phosphate(2-) → Acetyl phosphate + Glyceraldehyde 3-phosphate + H2O  (cytosol)
   Genes: g.2745.peg.560

17. Ribose-5-Phosphate Isomerase, EC 5.3.1.6
   alpha-D-Ribose 5-phosphate ⇌ D-ribulose 5-phosphate(2-)  (cytosol)
   Genes: 644283.3.peg.4592

18. phosphogluconate dehydrogenase, NAD-dependent
   6-Phospho-D-gluconate + NAD+ → CO2 + NADH + D-ribulose 5-phosphate(2-)  (cytosol)
   Genes: g.2745.peg.3769 or g.2745.peg.4785

19. gluconokinase, EC 2.7.1.12
   ATP + D-gluconate → 6-Phospho-D-gluconate + ADP + H+  (cytosol)
   Genes: (g.2745.peg.3188 or g.2745.peg.909) or (g.2745.peg.909 or g.2745.peg.3188)

20. beta-D-Glucose:NAD+ 1-oxoreductase
   beta D-glucose + NAD+ ⇌ Gluconolactone + H+ + NADH  (cytosol)
   Genes: 644283.3.peg.5067

21. beta-D-Glucose:NADP+ 1-oxoreductase
   beta D-glucose + NADP+ ⇌ Gluconolactone + H+ + NADPH  (cytosol)
   Genes: 644283.3.peg.5067

22. Phosphopentomutase, EC 5.4.2, 5.4.2.2, 5.4.2.7
   alpha-D-Ribose 1-phosphate ⇌ alpha-D-Ribose 5-phosphate  (cytosol)
   Genes: g.2745.peg.5245 or g.2745.peg.2783

23. Phosphoribosylpyrophosphate Synthetase, EC 2.7.6.1
   ATP + alpha-D-Ribose 5-phosphate ⇌ AMP + H+ + 5-Phospho-alpha-D-ribose 1-diphosphate  (cytosol)
   Genes: g.2745.peg.4826 or g.2745.peg.6098

24. Ribokinase, EC 2.7.1.15
   ATP + D-ribose → ADP + H+ + alpha-D-Ribose 5-phosphate  (cytosol)
   Genes: g.2745.peg.888 or g.2745.peg.227

25. L-ribulokinase (L-ribulose), EC 2.7.1.16
   ATP + L-Ribulose → ADP + H+ + L-Ribulose 5-phosphate  (cytosol)
   Genes: g.2745.peg.2375

26. Xylulokinase, EC 2.7.1.17
   ATP + D-xylulose → ADP + H+ + D-xylulose 5-phosphate(2-)  (cytosol)
   Genes: g.2745.peg.4438